One subsystem of AGORA2 Escherichia coli 95 0083, a genome-scale metabolic model of Escherichia coli 95 0083, version 2.01: 20 reactions and 17 genes.

reaction | equation | compartment | EC | gene rule | PMID
1-deoxy-D-xylulose 5-phosphate synthase | Glyceraldehyde 3-phosphate + proton + Pyruvate => Carbon dioxide + 1-deoxy-D-xylulose 5-phosphate | cytosol | 4.1.3.37 | 1051346.3.496.peg | -
1-deoxy-D-xylulose reductoisomerase, reversible | 1-deoxy-D-xylulose 5-phosphate + proton + Nicotinamide adenine dinucleotide phosphate - reduced <=> 2-C-methyl-D-erythritol 4-phosphate + Nicotinamide adenine dinucleotide phosphate | cytosol | 1.1.1.267 | EC950083_RS22390 or WP_000811924.1 | -
2-C-methyl-D-erythritol 4-phosphate cytidylyltransferase | 2-C-methyl-D-erythritol 4-phosphate + CTP + proton => 4-(cytidine 5-diphospho)-2-C-methyl-D-erythritol + Diphosphate | cytosol | 2.7.7.60 | WP_000246158.1 or EC950083_RS08515 | -
4-(cytidine 5-diphospho)-2-C-methyl-D-erythritol kinase | 4-(cytidine 5-diphospho)-2-C-methyl-D-erythritol + ATP => 2-phospho-4-(cytidine 5-diphospho)-2-C-methyl-D-erythritol + ADP + proton | cytosol | 2.7.1.148 | EC950083_RS16250 | -
2-C-methyl-D-erythritol 2,4-cyclodiphosphate synthase | 2-phospho-4-(cytidine 5-diphospho)-2-C-methyl-D-erythritol => 2-C-methyl-D-erythritol 2,4-cyclodiphosphate + CMP | cytosol | 4.6.1.12 | EC950083_RS08520 or WP_001219242.1 | -
2C-methyl-D-erythritol 2,4 cyclodiphosphate dehydratase | 2-C-methyl-D-erythritol 2,4-cyclodiphosphate + Nicotinamide adenine dinucleotide - reduced => 1-hydroxy-2-methyl-2-(E)-butenyl 4-diphosphate + Water + Nicotinamide adenine dinucleotide | cytosol | 1.17.7.1 | EC950083_RS09645 | -
1-hydroxy-2-methyl-2-(E)-butenyl 4-diphosphate reductase (dmpp) | 1-hydroxy-2-methyl-2-(E)-butenyl 4-diphosphate + proton + Nicotinamide adenine dinucleotide - reduced => Dimethylallyl diphosphate + Water + Nicotinamide adenine dinucleotide | cytosol | 1.17.1.2 | WP_001166395.1 or EC950083_RS23085 | -
Dimethylallyl-diphosphate:aspulvinone-E dimethylallyltransferase | Aspulvinone E + 2 Dimethylallyl diphosphate <=> Aspulvinone H + 2 Diphosphate | cytosol | - | EC950083_RS02195 | -
4-hydroxy-3-methylbut-2-enyl diphosphate reductase (NADP), reversible | 1-hydroxy-2-methyl-2-(E)-butenyl 4-diphosphate + proton + Nicotinamide adenine dinucleotide phosphate - reduced <=> Dimethylallyl diphosphate + Water + Nicotinamide adenine dinucleotide phosphate | cytosol | 1.17.1.2 | WP_001166395.1 or EC950083_RS23085 | -
dimethylallyl-diphosphate:leachianone-G 2-dimethylallyltransferase | Dimethylallyl diphosphate + Leachianone G <=> Diphosphate + Sophoraflavanone G | cytosol | - | EC950083_RS01555 | -
dimethylallyl-diphosphate:naringenin 8-dimethylallyltransferase | Dimethylallyl diphosphate + Naringenin <=> Flavaprenin + Diphosphate | cytosol | - | EC950083_RS02685 | -
1-hydroxy-2-methyl-2-(E)-butenyl 4-diphosphate reductase (ipdp) | 1-hydroxy-2-methyl-2-(E)-butenyl 4-diphosphate + proton + Nicotinamide adenine dinucleotide - reduced => Water + Isopentenyl diphosphate + Nicotinamide adenine dinucleotide | cytosol | 1.17.1.2 | EC950083_RS23085 or WP_001166395.1 | -
geranylgeranyltranstransferase | 2-trans,6-trans,10-trans-geranylgeranyl diphosphate(3-) + Isopentenyl diphosphate => all-trans-Pentaprenyl diphosphate + Diphosphate | cytosol | 2.5.1.81 | WP_001047341.1 or EC950083_RS06320 | -
trans-pentaprenyltranstransferase | Isopentenyl diphosphate + all-trans-Pentaprenyl diphosphate => all-trans-Hexaprenyl diphosphate + Diphosphate | cytosol | 2.5.1.90 | WP_001047341.1 or EC950083_RS06320 | -
trans-hexaprenyltranstransferase | all-trans-Hexaprenyl diphosphate + Isopentenyl diphosphate => all-trans-Heptaprenyl diphosphate + Diphosphate | cytosol | 2.5.1.30 | WP_001047341.1 or EC950083_RS06320 | -
all-trans-Heptaprenyltransferase | all-trans-Heptaprenyl diphosphate + Isopentenyl diphosphate => all-trans-Octaprenyl diphosphate + Diphosphate | cytosol | 2.5.1.90 | EC950083_RS06320 or WP_001047341.1 | -
prenyl transferase | Farnesyl diphosphate + 4 Isopentenyl diphosphate => all-trans-Heptaprenyl diphosphate + 4 Diphosphate | cytosol | 2.5.1.30 | - | -
isopentenyl-diphosphateNAD(P)+ oxidoreductase | 1-hydroxy-2-methyl-2-(E)-butenyl 4-diphosphate + proton + Nicotinamide adenine dinucleotide phosphate - reduced => Water + Isopentenyl diphosphate + Nicotinamide adenine dinucleotide phosphate | cytosol | 1.17.1.2 | EC950083_RS23085 or WP_001166395.1 | -
S-prenyl-L-cysteine:oxygen oxidoreductase | Water + O2 + Prenyl-L-cysteine => L-cysteine + Hydrogen peroxide + Prenal | cytosol | - | WP_001301936.1 | -
solanesyl-diphosphate:4-hydroxybenzoate nonaprenyltransferase | 4-hydroxybenzoate + all-trans-Nonaprenyl diphosphate; solanesyl diphosphate <=> Nonaprenyl-4-hydroxybenzoate + Diphosphate | cytosol | - | EC950083_RS02195 | -

Genes: EC950083_RS16250, EC950083_RS02195, WP_001166395.1, EC950083_RS23085, EC950083_RS22390, WP_000811924.1, 1051346.3.496.peg, WP_001047341.1, EC950083_RS06320, EC950083_RS01555, EC950083_RS09645, EC950083_RS08520, WP_001219242.1, WP_000246158.1, EC950083_RS08515, EC950083_RS02685, WP_001301936.1

Subsystem: Terpenoid backbone biosynthesis